Nitrogen cycle - Chryseobacterium rhizoplanae
KEGG pathway crhi01310
Organism: Chryseobacterium rhizoplanae (Prokaryotes > Bacteria > Bacteroidota > Chryseobacterium)
The steps and any description are KEGG's general ones. This genome's genes are matched to them by orthology.
Class: Pathway map

[Reactions]
Nitric oxide => Nitrous oxide. 2 Nitric oxide + 2 Ferrocytochrome c + 2 H+ <=> Nitrous oxide + 2 Ferricytochrome c + H2O (R00294, EC 1.7.2.5). Catalysed by nitric oxide reductase subunit B: KB553_01160.
